Biosynthesis of cofactors - Pectobacterium aquaticum (part 1 of 2)
KEGG pathway paqu01240
Organism: Pectobacterium aquaticum (Prokaryotes > Bacteria > Enterobacteria > Pectobacterium)
The steps and any description are KEGG's general ones. This genome's genes are matched to them by orthology.
Class: Pathway map

## Heme biosynthesis, plants and bacteria, glutamate => heme (module M00121, complete in this genome)
1) L-Glutamate => L-Glutamyl-tRNA(Glu). tRNA(Glu) + L-Glutamate + ATP <=> L-Glutamyl-tRNA(Glu) + Diphosphate + AMP (R05578, EC 6.1.1.17). Catalysed by glutamyl-tRNA synthetase: gltX (DMB82_0005835).
2) L-Glutamyl-tRNA(Glu) => (S)-4-Amino-5-oxopentanoate. L-Glutamyl-tRNA(Glu) + NADPH + H+ <=> (S)-4-Amino-5-oxopentanoate + tRNA(Glu) + NADP+ (R04109, EC 1.2.1.70). Catalysed by glutamyl-tRNA reductase: hemA (DMB82_0010450).
3) (S)-4-Amino-5-oxopentanoate => 5-Aminolevulinate. 5-Aminolevulinate <=> (S)-4-Amino-5-oxopentanoate (R02272, EC 5.4.3.8). Catalysed by glutamate-1-semialdehyde 2,1-aminomutase: hemL (DMB82_0005740).
4) 5-Aminolevulinate => Porphobilinogen. 2 5-Aminolevulinate <=> Porphobilinogen + 2 H2O (R00036, EC 4.2.1.24). Catalysed by porphobilinogen synthase: hemB (DMB82_0019365).
5) Porphobilinogen => Hydroxymethylbilane. 4 Porphobilinogen + H2O <=> Hydroxymethylbilane + 4 Ammonia (R00084, EC 2.5.1.61). Catalysed by hydroxymethylbilane synthase: hemC (DMB82_0019125).
6) Hydroxymethylbilane => Uroporphyrinogen III. Hydroxymethylbilane <=> Uroporphyrinogen III + H2O (R03165, EC 4.2.1.75). Catalysed by uroporphyrinogen-III synthase: hemD (DMB82_0019130).
7) Uroporphyrinogen III => Coproporphyrinogen III. Uroporphyrinogen III <=> Coproporphyrinogen III + 4 CO2 (R03197, EC 4.1.1.37). Catalysed by uroporphyrinogen decarboxylase: hemE (DMB82_0001060).
8) Coproporphyrinogen III => Protoporphyrinogen IX. Coproporphyrinogen III + Oxygen <=> Protoporphyrinogen IX + 2 CO2 + 2 H2O (R03220, EC 1.3.3.3). Catalysed by coproporphyrinogen III oxidase: hemF (DMB82_0016400). Alternatively: Coproporphyrinogen III + 2 S-Adenosyl-L-methionine <=> Protoporphyrinogen IX + 2 CO2 + 2 L-Methionine + 2 5'-Deoxyadenosine (R06895, EC 1.3.98.3). Catalysed by oxygen-independent coproporphyrinogen III oxidase: hemN (DMB82_0020340).
9) Protoporphyrinogen IX => Protoporphyrin. Protoporphyrinogen IX + 3 Quinone <=> Protoporphyrin + 3 Hydroquinone (R09489, EC 1.3.5.3). Catalysed by menaquinone-dependent protoporphyrinogen oxidase: hemG (DMB82_0018105).
10) Protoporphyrin => Heme. Protoporphyrin + Fe2+ <=> Heme + 2 H+ (R00310, EC 4.98.1.1). Catalysed by protoporphyrin/coproporphyrin ferrochelatase: hemH (DMB82_0014950).

## Pimeloyl-ACP biosynthesis, BioC-BioH pathway, malonyl-ACP => pimeloyl-ACP (module M00572, complete in this genome)
1) Malonyl-[acyl-carrier protein] => Malonyl-[acp] methyl ester. S-Adenosyl-L-methionine + Malonyl-[acyl-carrier protein] <=> S-Adenosyl-L-homocysteine + Malonyl-[acp] methyl ester (R09543, EC 2.1.1.197). Catalysed by malonyl-CoA O-methyltransferase: bioC (DMB82_0012710).
2) Malonyl-[acp] methyl ester => 3-Ketoglutaryl-[acp] methyl ester. Malonyl-[acp] methyl ester + Malonyl-[acyl-carrier protein] <=> 3-Ketoglutaryl-[acp] methyl ester + CO2 + Acyl-carrier protein (R10115, EC 2.3.1.179, 2.3.1.41). Catalysed by 3-oxoacyl-[acyl-carrier-protein] synthase I: fabB (DMB82_0007275); 3-oxoacyl-[acyl-carrier-protein] synthase II: fabF (DMB82_0012080).
3) 3-Ketoglutaryl-[acp] methyl ester => 3-Hydroxyglutaryl-[acp] methyl ester. 3-Ketoglutaryl-[acp] methyl ester + NADPH + H+ <=> 3-Hydroxyglutaryl-[acp] methyl ester + NADP+ (R10116, EC 1.1.1.100). Catalysed by 3-oxoacyl-[acyl-carrier protein] reductase: fabG (DMB82_0012090).
4) 3-Hydroxyglutaryl-[acp] methyl ester => Enoylglutaryl-[acp] methyl ester. 3-Hydroxyglutaryl-[acp] methyl ester <=> Enoylglutaryl-[acp] methyl ester + H2O (R10117, EC 4.2.1.59). Catalysed by 3-hydroxyacyl-[acyl-carrier-protein] dehydratase: fabZ (DMB82_0015685).
5) Enoylglutaryl-[acp] methyl ester => Glutaryl-[acp] methyl ester. Enoylglutaryl-[acp] methyl ester + NADPH + H+ <=> Glutaryl-[acp] methyl ester + NADP+ (R10118, EC 1.3.1.10). Catalysed by enoyl-[acyl-carrier protein] reductase I: fabI (DMB82_0009850).
6) Glutaryl-[acp] methyl ester => 3-Ketopimeloyl-[acp] methyl ester. Glutaryl-[acp] methyl ester + Malonyl-[acyl-carrier protein] <=> 3-Ketopimeloyl-[acp] methyl ester + CO2 + Acyl-carrier protein (R10119, EC 2.3.1.179, 2.3.1.41). Catalysed by 3-oxoacyl-[acyl-carrier-protein] synthase I: fabB; 3-oxoacyl-[acyl-carrier-protein] synthase II: fabF.
7) 3-Ketopimeloyl-[acp] methyl ester => 3-Hydroxypimeloyl-[acp] methyl ester. 3-Ketopimeloyl-[acp] methyl ester + NADPH + H+ <=> 3-Hydroxypimeloyl-[acp] methyl ester + NADP+ (R10120, EC 1.1.1.100). Catalysed by 3-oxoacyl-[acyl-carrier protein] reductase: fabG.
8) 3-Hydroxypimeloyl-[acp] methyl ester => Enoylpimeloyl-[acp] methyl ester. 3-Hydroxypimeloyl-[acp] methyl ester <=> Enoylpimeloyl-[acp] methyl ester + H2O (R10121, EC 4.2.1.59). Catalysed by 3-hydroxyacyl-[acyl-carrier-protein] dehydratase: fabZ.
9) Enoylpimeloyl-[acp] methyl ester => Pimeloyl-[acyl-carrier protein] methyl ester. Enoylpimeloyl-[acp] methyl ester + NADPH + H+ <=> Pimeloyl-[acyl-carrier protein] methyl ester + NADP+ (R10122, EC 1.3.1.10). Catalysed by enoyl-[acyl-carrier protein] reductase I: fabI.
10) Pimeloyl-[acyl-carrier protein] methyl ester => Pimeloyl-[acyl-carrier protein]. Pimeloyl-[acyl-carrier protein] methyl ester + H2O <=> Pimeloyl-[acyl-carrier protein] + Methanol (R09725, EC 3.1.1.85). Catalysed by pimeloyl-[acyl-carrier protein] methyl ester esterase: bioH (DMB82_0018890).

## Riboflavin biosynthesis, plants and bacteria, GTP => riboflavin/FMN/FAD (module M00125, complete in this genome)
1) GTP => 2,5-Diamino-6-(5-phospho-D-ribosylamino)pyrimidin-4(3H)-one. GTP + 4 H2O <=> Formate + 2,5-Diamino-6-(5-phospho-D-ribosylamino)pyrimidin-4(3H)-one + 2 Orthophosphate (R00425, EC 3.5.4.25). Catalysed by GTP cyclohydrolase II: ribA (DMB82_0009765).
2) 2,5-Diamino-6-(5-phospho-D-ribosylamino)pyrimidin-4(3H)-one => 5-Amino-6-(5'-phosphoribosylamino)uracil. 2,5-Diamino-6-(5-phospho-D-ribosylamino)pyrimidin-4(3H)-one + H2O <=> 5-Amino-6-(5'-phosphoribosylamino)uracil + Ammonia (R03459, EC 3.5.4.26). Catalysed by diaminohydroxyphosphoribosylaminopyrimidine deaminase / 5-amino-6-(5-phosphoribosylamino)uracil reductase: ribD (DMB82_0015230).
3) 5-Amino-6-(5'-phosphoribosylamino)uracil => 5-Amino-6-(5'-phospho-D-ribitylamino)uracil. 5-Amino-6-(5'-phospho-D-ribitylamino)uracil + NADP+ <=> 5-Amino-6-(5'-phosphoribosylamino)uracil + NADPH + H+ (R03458, EC 1.1.1.193). Catalysed by diaminohydroxyphosphoribosylaminopyrimidine deaminase / 5-amino-6-(5-phosphoribosylamino)uracil reductase: ribD.
4) 5-Amino-6-(5'-phospho-D-ribitylamino)uracil => 5-Amino-6-(1-D-ribitylamino)uracil. 5-Amino-6-(5'-phospho-D-ribitylamino)uracil + H2O <=> 5-Amino-6-(1-D-ribitylamino)uracil + Orthophosphate (R07280, EC 3.1.3.104). Catalysed by FMN hydrolase / 5-amino-6-(5-phospho-D-ribitylamino)uracil phosphatase: yigB (DMB82_0019085).
5) New starting compound: D-Ribulose 5-phosphate => L-3,4-Dihydroxybutan-2-one 4-phosphate. D-Ribulose 5-phosphate <=> L-3,4-Dihydroxybutan-2-one 4-phosphate + Formate (R07281, EC 4.1.99.12). Catalysed by 3,4-dihydroxy 2-butanone 4-phosphate synthase: ribB (DMB82_0016265).
6) 5-Amino-6-(1-D-ribitylamino)uracil + L-3,4-Dihydroxybutan-2-one 4-phosphate => 6,7-Dimethyl-8-(D-ribityl)lumazine. 5-Amino-6-(1-D-ribitylamino)uracil + L-3,4-Dihydroxybutan-2-one 4-phosphate <=> 6,7-Dimethyl-8-(D-ribityl)lumazine + 2 H2O + Orthophosphate (R04457, EC 2.5.1.78). Catalysed by 6,7-dimethyl-8-ribityllumazine synthase: ribE (DMB82_0015225).
7) 6,7-Dimethyl-8-(D-ribityl)lumazine => Riboflavin. 2 6,7-Dimethyl-8-(D-ribityl)lumazine <=> Riboflavin + 5-Amino-6-(1-D-ribitylamino)uracil (R00066, EC 2.5.1.9). Catalysed by riboflavin synthase: DMB82_0009670.
8) Riboflavin => FMN. ATP + Riboflavin <=> ADP + FMN (R00549, EC 2.7.1.26). Catalysed by riboflavin kinase / FMN adenylyltransferase: ribF (DMB82_0017445).
9) FMN => FAD. ATP + FMN <=> Diphosphate + FAD (R00161, EC 2.7.7.2). Catalysed by riboflavin kinase / FMN adenylyltransferase: ribF.

## Menaquinone biosynthesis, chorismate (+ polyprenyl-PP) => menaquinol (module M00116, complete in this genome)
1) Chorismate <=> Isochorismate (R01717, EC 5.4.4.2). Catalysed by menaquinone-specific isochorismate synthase: menF (DMB82_0014830).
2) Isochorismate => 2-Succinyl-5-enolpyruvyl-6-hydroxy-3-cyclohexene-1-carboxylate. Isochorismate + 2-Oxoglutarate <=> 2-Succinyl-5-enolpyruvyl-6-hydroxy-3-cyclohexene-1-carboxylate + CO2 (R08165, EC 2.2.1.9). Catalysed by 2-succinyl-5-enolpyruvyl-6-hydroxy-3-cyclohexene-1-carboxylate synthase: menD (DMB82_0014825).
3) 2-Succinyl-5-enolpyruvyl-6-hydroxy-3-cyclohexene-1-carboxylate => (1R,6R)-6-Hydroxy-2-succinylcyclohexa-2,4-diene-1-carboxylate. 2-Succinyl-5-enolpyruvyl-6-hydroxy-3-cyclohexene-1-carboxylate <=> (1R,6R)-6-Hydroxy-2-succinylcyclohexa-2,4-diene-1-carboxylate + Pyruvate (R08166, EC 4.2.99.20). Catalysed by 2-succinyl-6-hydroxy-2,4-cyclohexadiene-1-carboxylate synthase: menH (DMB82_0014820).
4) (1R,6R)-6-Hydroxy-2-succinylcyclohexa-2,4-diene-1-carboxylate => 2-Succinylbenzoate. 2-Succinylbenzoate + H2O <=> (1R,6R)-6-Hydroxy-2-succinylcyclohexa-2,4-diene-1-carboxylate (R04031, EC 4.2.1.113). Catalysed by o-succinylbenzoate synthase: menC (DMB82_0014810).
5) 2-Succinylbenzoate => 2-Succinylbenzoyl-CoA. ATP + 2-Succinylbenzoate + CoA <=> AMP + Diphosphate + 2-Succinylbenzoyl-CoA (R04030, EC 6.2.1.26). Catalysed by o-succinylbenzoate---CoA ligase: menE (DMB82_0014805).
6) 2-Succinylbenzoyl-CoA => 1,4-Dihydroxy-2-naphthoyl-CoA. 2-Succinylbenzoyl-CoA <=> 1,4-Dihydroxy-2-naphthoyl-CoA + H2O (R07263, EC 4.1.3.36). Catalysed by naphthoate synthase: menB (DMB82_0014815).
7) 1,4-Dihydroxy-2-naphthoyl-CoA => 1,4-Dihydroxy-2-naphthoate. 1,4-Dihydroxy-2-naphthoyl-CoA + H2O <=> 1,4-Dihydroxy-2-naphthoate + CoA (R07262, EC 3.1.2.28). Catalysed by 1,4-dihydroxy-2-naphthoyl-CoA hydrolase: menI (DMB82_0009330).
8) 1,4-Dihydroxy-2-naphthoate + all-trans-Polyprenyl diphosphate => Demethylmenaquinol. all-trans-Polyprenyl diphosphate + 1,4-Dihydroxy-2-naphthoate <=> Demethylmenaquinol + Diphosphate + CO2 (R10757, EC 2.5.1.74). Catalysed by 1,4-dihydroxy-2-naphthoate polyprenyltransferase: DMB82_0000750.
9) Demethylmenaquinol => Menaquinol. Demethylmenaquinol + S-Adenosyl-L-methionine <=> Menaquinol + S-Adenosyl-L-homocysteine (R09736, EC 2.1.1.163). Catalysed by demethylmenaquinone methyltransferase / 2-methoxy-6-polyprenyl-1,4-benzoquinol methylase: ubiE (DMB82_0019400).

## Ubiquinone biosynthesis, prokaryotes, chorismate (+ polyprenyl-PP) => ubiquinol (module M00117, complete in this genome)
1) Chorismate <=> 4-Hydroxybenzoate. 4-Hydroxybenzoate + Pyruvate <=> Chorismate (R01302, EC 4.1.3.40). Catalysed by chorismate lyase: ubiC (DMB82_0002955).
2) 4-Hydroxybenzoate + all-trans-Polyprenyl diphosphate => 4-Hydroxy-3-polyprenylbenzoate. all-trans-Polyprenyl diphosphate + 4-Hydroxybenzoate <=> 4-Hydroxy-3-polyprenylbenzoate + Diphosphate (R05000, EC 2.5.1.39). Catalysed by 4-hydroxybenzoate polyprenyltransferase: ubiA (DMB82_0002960).
3) 4-Hydroxy-3-polyprenylbenzoate => 2-Polyprenylphenol. 2-Polyprenylphenol + CO2 <=> 4-Hydroxy-3-polyprenylbenzoate (R04985, EC 4.1.1.98). Catalysed by 4-hydroxy-3-polyprenylbenzoate decarboxylase: ubiD (DMB82_0019355); flavin prenyltransferase: DMB82_0007330.
4) 2-Polyprenylphenol => 2-Polyprenyl-6-hydroxyphenol. 2-Polyprenylphenol + NADPH + H+ + Oxygen <=> 2-Polyprenyl-6-hydroxyphenol + NADP+ + H2O (R08768, EC 1.14.13.240). Catalysed by 2-polyprenylphenol 6-hydroxylase: ubiI (DMB82_0002755).
5) 2-Polyprenyl-6-hydroxyphenol => 2-Polyprenyl-6-methoxyphenol. 2-Polyprenyl-6-hydroxyphenol + S-Adenosyl-L-methionine <=> 2-Polyprenyl-6-methoxyphenol + S-Adenosyl-L-homocysteine (R08769, EC 2.1.1.222). Catalysed by 2-polyprenyl-6-hydroxyphenyl methylase / 3-demethylubiquinone-9 3-methyltransferase: ubiG (DMB82_0014860).
6) 2-Polyprenyl-6-methoxyphenol => 2-Methoxy-6-all-trans-polyprenyl-1,4-benzoquinol. 2-Polyprenyl-6-methoxyphenol + Oxygen <=> 2-Methoxy-6-all-trans-polyprenyl-1,4-benzoquinol + H2O (R12658, EC 1.14.13.-). Catalysed by 2-octaprenyl-6-methoxyphenol hydroxylase: ubiH (DMB82_0002750).
7) 2-Methoxy-6-all-trans-polyprenyl-1,4-benzoquinol => 5-Methoxy-2-methyl-3-(all-trans-polyprenyl)benzene-1,4-diol. S-Adenosyl-L-methionine + 2-Methoxy-6-all-trans-polyprenyl-1,4-benzoquinol <=> S-Adenosyl-L-homocysteine + 5-Methoxy-2-methyl-3-(all-trans-polyprenyl)benzene-1,4-diol (R09737, EC 2.1.1.201). Catalysed by demethylmenaquinone methyltransferase / 2-methoxy-6-polyprenyl-1,4-benzoquinol methylase: ubiE.
8) 5-Methoxy-2-methyl-3-(all-trans-polyprenyl)benzene-1,4-diol => 3-Demethylubiquinol. 5-Methoxy-2-methyl-3-(all-trans-polyprenyl)benzene-1,4-diol + Reduced acceptor + Oxygen <=> 3-Demethylubiquinol + Acceptor + H2O (R12067, EC 1.14.99.60). Catalysed by 3-demethoxyubiquinol 3-hydroxylase: ubiF (DMB82_0014500).
9) 3-Demethylubiquinol => Ubiquinol. S-Adenosyl-L-methionine + 3-Demethylubiquinol <=> S-Adenosyl-L-homocysteine + Ubiquinol (R12657, EC 2.1.1.64). Catalysed by 2-polyprenyl-6-hydroxyphenyl methylase / 3-demethylubiquinone-9 3-methyltransferase: ubiG.

## Tetrahydrofolate biosynthesis, GTP => THF (module M00126, complete in this genome)
1) GTP => Formamidopyrimidine nucleoside triphosphate. GTP + H2O <=> Formamidopyrimidine nucleoside triphosphate (R00428, EC 3.5.4.16). Catalysed by GTP cyclohydrolase IA: folE (DMB82_0008645).
2) Formamidopyrimidine nucleoside triphosphate => 2,5-Diaminopyrimidine nucleoside triphosphate. Formamidopyrimidine nucleoside triphosphate + H2O <=> 2,5-Diaminopyrimidine nucleoside triphosphate + Formate (R05046, EC 3.5.4.16). Catalysed by GTP cyclohydrolase IA: folE.
3) 2,5-Diaminopyrimidine nucleoside triphosphate <=> 2,5-Diamino-6-(5'-triphosphoryl-3',4'-trihydroxy-2'-oxopentyl)-amino-4-oxopyrimidine (R05048, EC 3.5.4.16). Catalysed by GTP cyclohydrolase IA: folE.
4) 2,5-Diamino-6-(5'-triphosphoryl-3',4'-trihydroxy-2'-oxopentyl)-amino-4-oxopyrimidine => 7,8-Dihydroneopterin 3'-triphosphate. 7,8-Dihydroneopterin 3'-triphosphate + H2O <=> 2,5-Diamino-6-(5'-triphosphoryl-3',4'-trihydroxy-2'-oxopentyl)-amino-4-oxopyrimidine (R04639, EC 3.5.4.16). Catalysed by GTP cyclohydrolase IA: folE.
5) 7,8-Dihydroneopterin 3'-triphosphate => Dihydroneopterin phosphate. 7,8-Dihydroneopterin 3'-triphosphate + H2O <=> Dihydroneopterin phosphate + Diphosphate (R04638, EC 3.6.1.67). Catalysed by dihydroneopterin triphosphate diphosphatase: nudB (DMB82_0011845).
6) Dihydroneopterin phosphate => 7,8-Dihydroneopterin. Reaction R04621. No gene is listed for this step.
Alternative to steps 5-6: 7,8-Dihydroneopterin 3'-triphosphate => 7,8-Dihydroneopterin. 7,8-Dihydroneopterin 3'-triphosphate + 3 H2O <=> 7,8-Dihydroneopterin + 3 Orthophosphate (R04620, EC 3.1.3.1). Catalysed by alkaline phosphatase: DMB82_0018845.
7) 7,8-Dihydroneopterin => 6-(Hydroxymethyl)-7,8-dihydropterin. 7,8-Dihydroneopterin <=> Glycolaldehyde + 6-(Hydroxymethyl)-7,8-dihydropterin (R03504, EC 4.1.2.25). Catalysed by 7,8-dihydroneopterin aldolase/epimerase/oxygenase: folB (DMB82_0004390).
8) 6-(Hydroxymethyl)-7,8-dihydropterin => 6-Hydroxymethyl-7,8-dihydropterin diphosphate. ATP + 6-(Hydroxymethyl)-7,8-dihydropterin <=> AMP + 6-Hydroxymethyl-7,8-dihydropterin diphosphate (R03503, EC 2.7.6.3). Catalysed by 2-amino-4-hydroxy-6-hydroxymethyldihydropteridine diphosphokinase: folK (DMB82_0005690).
9) From the product of step 7: 6-(Hydroxymethyl)-7,8-dihydropterin => Dihydropteroate. 6-(Hydroxymethyl)-7,8-dihydropterin + 4-Aminobenzoate <=> Dihydropteroate + H2O (R03066, EC 2.5.1.15). Catalysed by dihydropteroate synthase: folP (DMB82_0003510).
10) From the product of step 8: 6-Hydroxymethyl-7,8-dihydropterin diphosphate => Dihydropteroate. 6-Hydroxymethyl-7,8-dihydropterin diphosphate + 4-Aminobenzoate <=> Diphosphate + Dihydropteroate (R03067, EC 2.5.1.15). Catalysed by dihydropteroate synthase: folP.
11) Dihydropteroate => Dihydrofolate. ATP + Dihydropteroate + L-Glutamate <=> ADP + Orthophosphate + Dihydrofolate (R02237, EC 6.3.2.12, 6.3.2.17). Catalysed by dihydrofolate synthase / folylpolyglutamate synthase: folC (DMB82_0007310).
12) Dihydrofolate <=> Tetrahydrofolate. Tetrahydrofolate + NAD+ <=> Dihydrofolate + NADH + H+ (R00936, EC 1.5.1.3). Catalysed by dihydrofolate reductase: folA (DMB82_0017395). Alternatively: Tetrahydrofolate + NADP+ <=> Dihydrofolate + NADPH + H+ (R00939, EC 1.5.1.3). Catalysed by dihydrofolate reductase: folA.

## Thiamine biosynthesis, prokaryotes, AIR (+ DXP/tyrosine) => TMP/TPP (module M00127, complete in this genome)
1) Sulfur-carrier protein => Adenylyl-[sulfur-carrier protein]. Sulfur-carrier protein + ATP <=> Adenylyl-[sulfur-carrier protein] + Diphosphate (R07459, EC 2.7.7.73). Catalysed by sulfur carrier protein ThiS adenylyltransferase: moeB (DMB82_0001035).
2) Adenylyl-[sulfur-carrier protein] => Thiocarboxy-[sulfur-carrier protein]. [Enzyme]-S-sulfanylcysteine + Adenylyl-[sulfur-carrier protein] + Reduced acceptor <=> AMP + Thiocarboxy-[sulfur-carrier protein] + [Enzyme]-cysteine + Acceptor (R07461, EC 2.8.1.4). Catalysed by tRNA uracil 4-sulfurtransferase: thiI (DMB82_0015190).
3) New starting compound: L-Tyrosine => Iminoglycine. L-Tyrosine + S-Adenosyl-L-methionine + Reduced acceptor <=> Iminoglycine + 4-Cresol + 5'-Deoxyadenosine + L-Methionine + Acceptor (R10246, EC 4.1.99.19). Catalysed by 2-iminoacetate synthase: thiH (DMB82_0001020).
4) 1-Deoxy-D-xylulose 5-phosphate + Iminoglycine + Thiocarboxy-[sulfur-carrier protein] => 2-[(2R,5Z)-2-Carboxy-4-methylthiazol-5(2H)-ylidene]ethyl phosphate. 1-Deoxy-D-xylulose 5-phosphate + Iminoglycine + Thiocarboxy-[sulfur-carrier protein] <=> 2-[(2R,5Z)-2-Carboxy-4-methylthiazol-5(2H)-ylidene]ethyl phosphate + Sulfur-carrier protein + 2 H2O (R10247, EC 2.8.1.10). Catalysed by thiazole synthase: DMB82_0001025.
5) 2-[(2R,5Z)-2-Carboxy-4-methylthiazol-5(2H)-ylidene]ethyl phosphate => 2-(2-Carboxy-4-methylthiazol-5-yl)ethyl phosphate. Reaction R09977. No gene is listed for this step.
6) New starting compound: Aminoimidazole ribotide => 4-Amino-2-methyl-5-(phosphooxymethyl)pyrimidine. Aminoimidazole ribotide + S-Adenosyl-L-methionine <=> 4-Amino-2-methyl-5-(phosphooxymethyl)pyrimidine + 5'-Deoxyadenosine + L-Methionine + Formate + CO (R03472, EC 4.1.99.17). Catalysed by phosphomethylpyrimidine synthase: thiC (DMB82_0001045).
7) 4-Amino-2-methyl-5-(phosphooxymethyl)pyrimidine => 4-Amino-5-hydroxymethyl-2-methylpyrimidine diphosphate. ATP + 4-Amino-2-methyl-5-(phosphooxymethyl)pyrimidine <=> ADP + 4-Amino-5-hydroxymethyl-2-methylpyrimidine diphosphate (R04509, EC 2.7.4.7). Catalysed by hydroxymethylpyrimidine/phosphomethylpyrimidine kinase: thiD (DMB82_0006665).
8) 4-Amino-5-hydroxymethyl-2-methylpyrimidine diphosphate + 2-(2-Carboxy-4-methylthiazol-5-yl)ethyl phosphate => Thiamin monophosphate. 4-Amino-5-hydroxymethyl-2-methylpyrimidine diphosphate + 2-(2-Carboxy-4-methylthiazol-5-yl)ethyl phosphate <=> Thiamin monophosphate + Diphosphate + CO2 (R10712, EC 2.5.1.3). Catalysed by thiamine-phosphate pyrophosphorylase: thiE (DMB82_0001040).
9) Thiamin monophosphate => Thiamin diphosphate. ATP + Thiamin monophosphate <=> ADP + Thiamin diphosphate (R00617, EC 2.7.4.16). Catalysed by thiamine-monophosphate kinase: thiL (DMB82_0015215).

## Siroheme biosynthesis, glutamyl-tRNA => siroheme (module M00846, complete in this genome)
1) L-Glutamyl-tRNA(Glu) => (S)-4-Amino-5-oxopentanoate. Reaction R04109 (hemA), as in step 2 of module M00121.
2) (S)-4-Amino-5-oxopentanoate => 5-Aminolevulinate. Reaction R02272 (hemL), as in step 3 of module M00121.
3) 5-Aminolevulinate => Porphobilinogen. Reaction R00036 (hemB), as in step 4 of module M00121.
4) Porphobilinogen => Hydroxymethylbilane. Reaction R00084 (hemC), as in step 5 of module M00121.
5) Hydroxymethylbilane => Uroporphyrinogen III. Reaction R03165 (hemD), as in step 6 of module M00121.
6) Uroporphyrinogen III => Precorrin 2. 2 S-Adenosyl-L-methionine + Uroporphyrinogen III <=> 2 S-Adenosyl-L-homocysteine + Precorrin 2 (R03194, EC 2.1.1.107). Catalysed by uroporphyrin-III C-methyltransferase / precorrin-2 dehydrogenase / sirohydrochlorin ferrochelatase: cysG (DMB82_0004585), cysG (DMB82_0018625); uroporphyrin-III C-methyltransferase: cobA (DMB82_0007650); uroporphyrin-III C-methyltransferase: hemX (DMB82_0019135).
7) Precorrin 2 => Sirohydrochlorin. Precorrin 2 + NAD+ <=> Sirohydrochlorin + NADH + H+ (R03947, EC 1.3.1.76). Catalysed by uroporphyrin-III C-methyltransferase / precorrin-2 dehydrogenase / sirohydrochlorin ferrochelatase: cysG.
8) Sirohydrochlorin => Siroheme. Siroheme + 2 H+ <=> Fe2+ + Sirohydrochlorin (R02864, EC 4.99.1.4). Catalysed by uroporphyrin-III C-methyltransferase / precorrin-2 dehydrogenase / sirohydrochlorin ferrochelatase: cysG.

## Ubiquinone biosynthesis, O2-independent, prokaryotes, chorismate (+ polyprenyl-PP) => ubiquinol (module M00989, complete in this genome)
1) Chorismate <=> 4-Hydroxybenzoate. Reaction R01302 (ubiC), as in step 1 of module M00117.
2) 4-Hydroxybenzoate + all-trans-Polyprenyl diphosphate => 4-Hydroxy-3-polyprenylbenzoate. Reaction R05000 (ubiA), as in step 2 of module M00117.
3) 4-Hydroxy-3-polyprenylbenzoate => 2-Polyprenylphenol. Reaction R04985 (ubiD, DMB82_0007330), as in step 3 of module M00117.
4) 2-Polyprenylphenol => 2-Polyprenyl-6-hydroxyphenol. 2-Polyprenylphenol + Prephenate + Acceptor <=> 2-Polyprenyl-6-hydroxyphenol + Phenylpyruvate + CO2 + Reduced acceptor (R13439, EC 1.97.1.15). Catalysed by 2-(all-trans-polyprenyl)phenol 6-hydroxylase (prephenate) UbiU: DMB82_0003665; 2-(all-trans-polyprenyl)phenol 6-hydroxylase (prephenate) UbiV: DMB82_0003660.
5) 2-Polyprenyl-6-hydroxyphenol => 2-Polyprenyl-6-methoxyphenol. Reaction R08769 (ubiG), as in step 5 of module M00117.
6) 2-Polyprenyl-6-methoxyphenol => 2-Methoxy-6-all-trans-polyprenyl-1,4-benzoquinol. 2-Polyprenyl-6-methoxyphenol + Prephenate + Acceptor <=> 2-Methoxy-6-all-trans-polyprenyl-1,4-benzoquinol + Phenylpyruvate + CO2 + Reduced acceptor (R13440, EC 1.97.1.15). Catalysed by 2-(all-trans-polyprenyl)phenol 6-hydroxylase (prephenate) UbiU: DMB82_0003665; 2-(all-trans-polyprenyl)phenol 6-hydroxylase (prephenate) UbiV: DMB82_0003660.
7) 2-Methoxy-6-all-trans-polyprenyl-1,4-benzoquinol => 5-Methoxy-2-methyl-3-(all-trans-polyprenyl)benzene-1,4-diol. Reaction R09737 (ubiE), as in step 7 of module M00117.
